GCA_025147485.1 (dienerlab/2026_strain_course): L-ornithine degradation II (Stickland reaction)
Organism: an organism or community that the file does not name
5 reactions and 3 genes.

- L-Glutamine <=> D-Glutamine in the cytosol. glutamine racemase (EC 5.1.1.10, 5.1.1.1), encoded by CP102263_1_1567 or CP102263_1_1627 or CP102263_1_2575.
- L-Serine <=> D-Serine in the cytosol. serine racemase (EC 5.1.1.10, 5.1.1.1), encoded by CP102263_1_1567 or CP102263_1_1627 or CP102263_1_2575.
- Ornithine <=> D-Ornithine in the cytosol. ornithine racemase (EC 5.1.1.10, 5.1.1.1), encoded by CP102263_1_1567 or CP102263_1_1627 or CP102263_1_2575.
- L-Cysteine <=> D-Cysteine in the cytosol. 2-Amino-3-mercaptopropionic acid racemase (EC 5.1.1.10, 5.1.1.1), encoded by CP102263_1_1567 or CP102263_1_1627 or CP102263_1_2575.
- L-Amino acid <=> D-Amino acid in the cytosol. amino-acid racemase (EC 5.1.1.10, 5.1.1.1), encoded by CP102263_1_1567 or CP102263_1_1627 or CP102263_1_2575.

Genes: CP102263_1_1567, CP102263_1_1627, CP102263_1_2575